One carbon pool by folate in an organism or community that the file does not name
Subsystem of TBepi3475_SEED_model (joshamilton/Hamilton_acI_2017), a genome-scale metabolic model of an organism or community that the file does not name. It holds 5 reactions and 3 genes.
The model file names no subsystems; reactions are grouped by the subsystem or pathway that their identifiers have in BiGG, VMH, KEGG or MetaCyc, so a group may be only a fragment of its pathway.

reaction | equation | compartment | EC | gene rule | PMID
5-methyltetrahydrofolate:NADP+ oxidoreductase | NADP + 5-Methyltetrahydrofolate ⇌ H+ + 5-10-Methylenetetrahydrofolate + NADPH | cytosol_0 | 1.7.99.5 | TBepi3475_CDS_1816 | -
5-methyltetrahydrofolate:NAD+ oxidoreductase | 5-Methyltetrahydrofolate + NAD ⇌ H+ + NADH + 5-10-Methylenetetrahydrofolate | cytosol_0 | 1.5.1.20 | TBepi3475_CDS_1816 | -
5,10-methylenetetrahydrofolate:NADP+ oxidoreductase | NADP + 5-10-Methylenetetrahydrofolate ⇌ 5-10-Methenyltetrahydrofolate + NADPH | cytosol_0 | 1.5.1.5 | TBepi3475_CDS_1116 and TBepi3475_CDS_1116 | -
5,10-Methenyltetrahydrofolate 5-hydrolase(decyclizing) | H2O + 5-10-Methenyltetrahydrofolate ⇌ 10-Formyltetrahydrofolate + H+ | cytosol_0 | 3.5.4.9 | TBepi3475_CDS_1116 and TBepi3475_CDS_1116 | -
5-Formyltetrahydrofolate cyclo-ligase (ADP-forming) | ATP + 5-Formyltetrahydrofolate → 5-10-Methenyltetrahydrofolate + Phosphate + ADP | cytosol_0 | 6.3.3.2 | TBepi3475_CDS_1546 | -

Genes: TBepi3475_CDS_1816, TBepi3475_CDS_1116, TBepi3475_CDS_1546